GCA_002222615.2 (dienerlab/2026_strain_course): 1,5-anhydrofructose degradation
Organism: an organism or community that the file does not name
5 reactions and 4 genes.

reaction | equation | compartment | EC | gene rule | PMID
D-glucose-6-phosphate aldose-ketose-isomerase | D-glucose-6-phosphate <-> D-fructose-6-phosphate | cytosol | 5.3.1.9 | CP022412_2_1379 or CP022412_2_3619 or CP022412_2_736 | -
beta-D-Glucose 6-phosphate ketol-isomerase | beta-D-Glucose 6-phosphate <-> D-fructose-6-phosphate | cytosol | 5.3.1.9 | CP022412_2_1379 or CP022412_2_3619 or CP022412_2_736 | -
ATP:D-mannose 6-phosphotransferase | ATP + D-Mannose -> H+ + ADP + D-mannose-6-phosphate | cytosol | 2.7.1.1, 2.7.1.2 | CP022412_2_220 | -
alpha-D-Glucose 6-phosphate ketol-isomerase | D-glucose-6-phosphate <-> beta-D-Glucose 6-phosphate | cytosol | 5.3.1.9 | CP022412_2_1379 or CP022412_2_3619 or CP022412_2_736 | -
alpha-D-Glucose 6-phosphate ketol-isomerase | 6-O-phosphonato-alpha-D-glucopyranose <-> 6-O-phosphonato-beta-D-fructofuranose | cytosol | 5.3.1.9 | CP022412_2_1379 or CP022412_2_3619 or CP022412_2_736 | -

Genes: CP022412_2_1379, CP022412_2_3619, CP022412_2_736, CP022412_2_220